Valine, leucine, and isoleucine metabolism in Bacteroides sp.
Subsystem of Bacteroides sp. 1_1_6 (cgj-tang/MAMBO_MCMC_run), a genome-scale metabolic model of Bacteroides sp.. It holds 24 reactions and 13 genes.
The model file names no subsystems; reactions are grouped by the subsystem or pathway that their identifiers have in BiGG, VMH, KEGG or MetaCyc, so a group may be only a fragment of its pathway.

1. dihydroxy-acid dehydratase (2,3-dihydroxy-3-methylbutanoate), EC 4.2.1.9
   (R)-2,3-Dihydroxy-3-methylbutanoate -> 3-methyl-2-oxobutanoate + Water  (cytosol)
   Genes: 469586.3.peg.2732

2. 3-methyl-2-oxobutanoate synthase, EC 2.3.3.13, 4.1.3.12
   3-Carboxy-3-hydroxy-4-methylpentanoate + Coenzyme A + proton <-> 3-methyl-2-oxobutanoate + Acetyl-CoA + Water  (cytosol)
   Genes: 469586.3.peg.4107

3. valine transaminase, EC 2.6.1.42
   2-Oxoglutarate + L-valine <-> 3-methyl-2-oxobutanoate + L-glutamate(1-)  (cytosol)
   Genes: 469586.3.peg.2532

4. isoleucine transaminase, EC 2.6.1.42
   2-Oxoglutarate + L-isoleucine <-> 3-methyl-2-oxopentanoate + L-glutamate(1-)  (cytosol)
   Genes: 469586.3.peg.2532

5. leucine transaminase, EC 2.6.1.6
   2-Oxoglutarate + L-leucine <-> 4-methyl-2-oxopentanoate + L-glutamate(1-)  (cytosol)
   Genes: 469586.3.peg.2532

6. citramalate synthase
   Acetyl-CoA + Water + pyruvate -> (R)-2-Methylmalate + Coenzyme A + proton  (cytosol)
   Genes: 469586.3.peg.4104

7. (R)-2-methylmalate dehydratase
   (R)-2-Methylmalate <-> 2-Methylmaleate + Water  (cytosol)

8. 3-isopropylmalate/(R)-2-methylmalate dehydratase
   2-Methylmaleate + Water <-> D-erythro-3-Methylmalate  (cytosol)

9. 3-isopropylmalate dehydrogenase (EC 1.1.1.85)
   3-Carboxy-2-hydroxy-4-methylpentanoate + Nicotinamide adenine dinucleotide <-> 3-Carboxy-4-methyl-2-oxopentanoate + proton + Nicotinamide adenine dinucleotide - reduced  (cytosol)
   Genes: 469586.3.peg.4103

10. 2-Oxo-4-methyl-3-carboxypentanoate decarboxylation, EC 1.1.1.85
   3-Carboxy-4-methyl-2-oxopentanoate + proton -> 4-methyl-2-oxopentanoate + carbon dioxide  (cytosol)

11. 3-isopropylmalate dehydratase, EC 4.2.1.33
   3-Carboxy-2-hydroxy-4-methylpentanoate <-> 2-Isopropylmaleate + Water  (cytosol)
   Genes: 469586.3.peg.4105 and 469586.3.peg.4106

12. 2-isopropylmalate hydratase, EC 4.2.1.33
   2-Isopropylmaleate + Water <-> 3-Carboxy-3-hydroxy-4-methylpentanoate  (cytosol)
   Genes: 0000000.0.peg.4105 and 0000000.0.peg.4106

13. ketol-acid reductoisomerase (2,3-dihydroxy-3-methylbutanoate), EC 1.1.1.86
   (R)-2,3-Dihydroxy-3-methylbutanoate + Nicotinamide adenine dinucleotide phosphate <-> (S)-2-Acetolactate + proton + Nicotinamide adenine dinucleotide phosphate - reduced  (cytosol)
   Genes: 469586.3.peg.2728

14. (S)-2-Acetolactate isomerase, EC 5.4.99.3, 1.1.1.86
   (S)-2-Acetolactate <-> 2-Oxo-3-hydroxyisovalerate  (cytosol)
   Genes: 0000000.0.peg.2728

15. ketol-acid reductoisomerase (2,3-dihydroxy-3-methylbutanoate), EC 1.1.1.86
   (R)-2,3-Dihydroxy-3-methylbutanoate + Nicotinamide adenine dinucleotide phosphate <-> 2-Oxo-3-hydroxyisovalerate + proton + Nicotinamide adenine dinucleotide phosphate - reduced  (cytosol)
   Genes: 469586.3.peg.2728

16. Leucine oxidation by gut bacteria
   2 Water + 3 L-leucine -> carbon dioxide + 2 Isocaproate + Isovalerate, 3-Methylbutanoate + 3 Ammonium  (cytosol)

17. L-threonine deaminase, EC 4.3.1.19
   L-threonine -> 2-Oxobutanoate + Ammonium  (cytosol)

18. (S)-2-Aceto-2-hydroxybutanoate pyruvate-lyase (carboxylating), EC 2.2.1.6
   2-Oxobutanoate + Hydroxy ethyl Thiamin diphosphate <-> (S)-2-Aceto-2-hydroxybutanoate + Thiamine diphosphate  (cytosol)
   Genes: 469586.3.peg.2730 and 469586.3.peg.2731

19. (S)-2-Aceto-2-hydroxybutanoate isomerase, EC 1.1.1.86, 5.4.99.3
   (S)-2-Aceto-2-hydroxybutanoate <-> (R)-3-Hydroxy-3-methyl-2-oxopentanoate  (cytosol)
   Genes: 0000000.0.peg.2728

20. (R)-2,3-Dihydroxy-3-methylpentanoate:NADP+ oxidoreductase, EC 1.1.1.86
   (R)-2,3-Dihydroxy-3-methylpentanoate + Nicotinamide adenine dinucleotide phosphate <-> (R)-3-Hydroxy-3-methyl-2-oxopentanoate + proton + Nicotinamide adenine dinucleotide phosphate - reduced  (cytosol)
   Genes: 0000000.0.peg.2728

21. ketol-acid reductoisomerase (2-Acetolactate), EC 1.1.1.86
   (S)-2-Aceto-2-hydroxybutanoate + proton + Nicotinamide adenine dinucleotide phosphate - reduced <-> (R)-2,3-Dihydroxy-3-methylpentanoate + Nicotinamide adenine dinucleotide phosphate  (cytosol)
   Genes: 469586.3.peg.2728

22. Dihydroxy-acid dehydratase (2,3-dihydroxy-3-methylpentanoate), EC 4.2.1.9
   (R)-2,3-Dihydroxy-3-methylpentanoate -> 3-methyl-2-oxopentanoate + Water  (cytosol)
   Genes: 469586.3.peg.2732

23. Lipoamide synthase, EC 1.2.4.1
   S-Acetyldihydrolipoamide + Thiamine diphosphate -> Hydroxy ethyl Thiamin diphosphate + lipoamide  (cytosol)

24. Valine oxidation by gut bacteria
   4 Water + 5 L-valine -> carbon dioxide + proton + 6 Isobutyrate, 2-Methylpropanoate + 5 Ammonium  (cytosol)